One subsystem of all_models_refined (auz107/DS_Lab), a genome-scale metabolic model of Plasmodium falciparum: 11 reactions and 13 genes.

reaction | equation | compartment | EC | gene rule | PMID
phosphopyruvate_hydratase | D Glycerate 2 phosphate <-> H2O + Phosphoenolpyruvate | cytosol | 4.2.1.11 | PF10_0155 | -
G3PD_mt | FAD + Glycerol 3 phosphate -> Dihydroxyacetone_phosphate + FADH2 | mitochondrion | - | PFC0275w | -
glycerol_kinase | ATP + Glycerol -> ADP + Glycerol 3 phosphate + H | cytosol | 2.7.1.30 | PF13_0269 | -
L-lactate_dehydrogenase | L_Lactate + NAD+ <-> H + Nicotinamide adenine dinucleotide reduced + Pyruvate | cytosol | 1.1.1.27 | (PF13_0141) or (PF13_0144) | -
6-phosphofructokinase | ATP + D Tagatose 6 phosphate -> ADP + H + D Tagatose 1 6 biphosphate | cytosol | 2.7.1.11, 2.7.1.144, 2.7.1.56 | (PF11_0294) or (PFI0755c) | -
Glucose-6-phosphate_isomerase | D Glucose 6 phosphate <-> D Fructose 6 phosphate | cytosol | 5.3.1.9 | PF14_0341 | -
6-phosphofructokinase | ATP + D Fructose 6 phosphate -> ADP + D Fructose 1 6 bisphosphate + H | cytosol | 2.7.1.11 | (PF11_0294) or (PFI0755c) | -
Fructose-bisphosphate_aldolase | D Fructose 1 6 bisphosphate <-> Dihydroxyacetone_phosphate + Glyceraldehyde 3 phosphate | cytosol | 4.1.2.13 | PF14_0425 | -
glyceraldehyde-3-phosphate dehydrogenase (phosphorylating) | Glyceraldehyde 3 phosphate + NAD+ + Phosphate <-> 3 Phospho D glyceroyl phosphate + H + Nicotinamide adenine dinucleotide reduced | cytosol | 1.2.1.12, 1.2.1.59 | PF14_0598 | -
phosphoglycerate_kinase | 3 Phospho D glycerate + ATP <-> 3 Phospho D glyceroyl phosphate + ADP | cytosol | 2.7.2.3 | PFI1105w | -
Phosphoglycerate_mutase | D Glycerate 2 phosphate <-> 3 Phospho D glycerate | cytosol | 5.4.2.1, 5.4.2.11, 5.4.2.12 | (PF11_0208) or (PFD0660w) | -

Genes: PF10_0155, PF14_0425, PFC0275w, PF14_0598, PF13_0269, PF13_0141, PF13_0144, PF11_0294, PFI0755c, PF14_0341, PFI1105w, PF11_0208, PFD0660w

Subsystem: Carbohydrates Glycolysis